Roseibacterium-elongatum (paromita98/RECONSTRUCTION-OF-GENOME-SCALE-METABOLIC-MODEL), a genome-scale metabolic model of Roseicyclus elongatus: subsystems with one or two reactions (part 3 of 5)

phospholipid remodeling (phosphatidylethanolamine, yeast)
- H2O + Glycerophosphocholine -> H+ + Choline + Glycerol-3-phosphate in the cytosol. sn-Glycero-3-phosphocholine glycerophosphohydrolase (EC 3.1.4.2), encoded by NZ_CP004372_1_293196_295013.
- H2O + Glycerophosphoethanolamine -> H+ + Aminoethanol + Glycerol-3-phosphate in the cytosol. sn-Glycero-3-phosphoethanolamine glycerophosphohydrolase (EC 3.1.4.2), encoded by NZ_CP004372_1_293196_295013.

traumatin and (Z)-3-hexen-1-yl acetate biosynthesis
- NADP + Glycerol <-> H+ + NADPH + D-Glyceraldehyde in the cytosol. Glycerol:NADP+ oxidoreductase (EC 1.1.1.21, 1.1.1.139), no gene assigned.

ethylene glycol biosynthesis (engineered)
- NADP + Glycerol <-> H+ + NADPH + D-Glyceraldehyde in the cytosol. Glycerol:NADP+ oxidoreductase (EC 1.1.1.21, 1.1.1.139), no gene assigned.

erythritol biosynthesis I
- NADP + Glycerol <-> H+ + NADPH + D-Glyceraldehyde in the cytosol. Glycerol:NADP+ oxidoreductase (EC 1.1.1.21, 1.1.1.139), no gene assigned.

erythritol biosynthesis II
- NADP + Glycerol <-> H+ + NADPH + D-Glyceraldehyde in the cytosol. Glycerol:NADP+ oxidoreductase (EC 1.1.1.21, 1.1.1.139), no gene assigned.

PRPP biosynthesis
- ATP + ribose-5-phosphate -> H+ + AMP + PRPP in the cytosol. ATP:D-ribose-5-phosphate diphosphotransferase (EC 2.7.6.1), encoded by NZ_CP004372_1_1875340_1874390.
- ATP + alpha-D-Ribose 5-phosphate -> H+ + AMP + PRPP in the cytosol. ATP:D-ribose-5-phosphate diphosphotransferase (EC 2.7.6.1), encoded by NZ_CP004372_1_1875340_1874390.

pseudouridine degradation
- ribose-5-phosphate + Uracil <-> H2O + Pseudouridine 5'-phosphate in the cytosol. uracil hydro-lyase (adding D-ribose 5-phosphate;pseudouridine-5'-phosphate-forming) (EC 4.2.1.70), encoded by NZ_CP004372_1_2806831_2807697.
- Uracil + alpha-D-Ribose 5-phosphate <-> H2O + Pseudouridine 5'-phosphate in the cytosol. uracil hydro-lyase (adding D-ribose 5-phosphate;pseudouridine-5'-phosphate-forming) (EC 4.2.1.70), encoded by NZ_CP004372_1_2806831_2807697.

D-galactonate degradation
- 2-Dehydro-3-deoxy-D-galactonate 6-phosphate <-> Pyruvate + Glyceraldehyde3-phosphate in the cytosol. 2-dehydro-3-deoxy-D-galactonate-6-phosphate D-glyceraldehyde-3-phosphate-lyase (pyruvate-forming) (EC 4.1.2.55, 4.1.2.14), no gene assigned.

L-glucose degradation
- 2-Dehydro-3-deoxy-D-galactonate 6-phosphate <-> Pyruvate + Glyceraldehyde3-phosphate in the cytosol. 2-dehydro-3-deoxy-D-galactonate-6-phosphate D-glyceraldehyde-3-phosphate-lyase (pyruvate-forming) (EC 4.1.2.55, 4.1.2.14), no gene assigned.

canavanine biosynthesis
- ATP + Citrulline + L-Aspartate -> PPi + 2 H+ + AMP + L-Argininosuccinate in the cytosol. L-Citrulline:L-aspartate ligase (AMP-forming) (EC 6.3.4.5), encoded by NZ_CP004372_1_1138587_1137379.
- L-Argininosuccinate <-> Fumarate + L-Arginine in the cytosol. 2-(Nomega-L-arginino)succinate arginine-lyase (fumarate-forming) (EC 4.3.2.1), encoded by NZ_CP004372_1_1464061_1465437.

L-arginine degradation III (arginine decarboxylase/agmatinase pathway)
- H2O + Agmatine -> Urea + Putrescine in the cytosol. Agmatine amidinohydrolase (EC 3.5.3.11), encoded by NZ_CP004372_1_2778076_2778873.

putrescine biosynthesis I
- H2O + Agmatine -> Urea + Putrescine in the cytosol. Agmatine amidinohydrolase (EC 3.5.3.11), encoded by NZ_CP004372_1_2778076_2778873.

cannabinoid biosynthesis
- ATP + CoA + Butyrate -> PPi + H+ + AMP + Butyryl-CoA in the cytosol. Butanoate:CoA ligase (AMP-forming) (EC 6.2.1.3), encoded by NZ_CP004372_1_176448_174988.

AC-BUT-COATRANS
- Acetate + Butyryl-CoA <-> Acetyl-CoA + Butyrate in the cytosol. Butanoyl-CoA:acetate CoA-transferase (EC 2.8.3.1, 2.8.3.8), encoded by NZ_CP004372_1_1825863_1825252 and NZ_CP004372_1_1826567_1825884.

aldoxime degradation
- H2O + Nicotinamide -> NH3 + Niacin in the cytosol. Nicotinamide amidohydrolase (EC 3.5.1.19), no gene assigned.

4-hydroxybenzoate biosynthesis IV (plants)
- H2O + NAD + p-Hydroxybenzaldehyde <-> 2 H+ + NADH + 4-Hydroxybenzoate in the cytosol. 4-hydroxybenzaldehyde:NAD+ oxidoreductase (EC 1.2.1.28), encoded by NZ_CP004372_1_1262286_1260907 or NZ_CP004372_1_2198510_2197071 or NZ_CP004372_1_3537400_3535985 or NZ_CP004372_1_561563_560139 or NZ_CP004372_1_776110_774680.
- H2O + NAD + 3-Hydroxybenzaldehyde <-> 2 H+ + NADH + 3-Hydroxybenzoate in the cytosol. 3-hydroxybenzaldehyde:NAD+ oxidoreductase (EC 1.2.1.28), encoded by NZ_CP004372_1_1262286_1260907 or NZ_CP004372_1_2198510_2197071 or NZ_CP004372_1_3537400_3535985 or NZ_CP004372_1_561563_560139 or NZ_CP004372_1_776110_774680.

4-methylphenol degradation to protocatechuate
- H+ + O2 + NADPH + 4-Hydroxybenzoate -> H2O + NADP + Protocatechuate in the cytosol. 4-hydroxybenzoate,NADPH:oxygen oxidoreductase (3-hydroxylating) (EC 1.14.13.2), encoded by NZ_CP004372_1_3480309_3481472.

bisphenol A degradation
- H+ + O2 + NADPH + 4-Hydroxybenzoate -> H2O + NADP + Protocatechuate in the cytosol. 4-hydroxybenzoate,NADPH:oxygen oxidoreductase (3-hydroxylating) (EC 1.14.13.2), encoded by NZ_CP004372_1_3480309_3481472.

polybrominated dihydroxylated diphenyl ethers biosynthesis
- Chorismate -> Pyruvate + 4-Hydroxybenzoate in the cytosol. chorismate pyruvate-lyase (4-hydroxybenzoate-forming) (EC 4.1.3.40), no gene assigned.
- H+ + O2 + NADPH + 4-Hydroxybenzoate -> H2O + NADP + Protocatechuate in the cytosol. 4-hydroxybenzoate,NADPH:oxygen oxidoreductase (3-hydroxylating) (EC 1.14.13.2), encoded by NZ_CP004372_1_3480309_3481472.

spongiadioxin C biosynthesis
- Chorismate -> Pyruvate + 4-Hydroxybenzoate in the cytosol. chorismate pyruvate-lyase (4-hydroxybenzoate-forming) (EC 4.1.3.40), no gene assigned.
- H+ + O2 + NADPH + 4-Hydroxybenzoate -> H2O + NADP + Protocatechuate in the cytosol. 4-hydroxybenzoate,NADPH:oxygen oxidoreductase (3-hydroxylating) (EC 1.14.13.2), encoded by NZ_CP004372_1_3480309_3481472.

phenol degradation II (anaerobic)
- ATP + CoA + 4-Hydroxybenzoate -> PPi + AMP + 4-Hydroxybenzoyl-CoA in the cytosol. 4-Hydroxybenzoate:CoA ligase (AMP-forming) (EC 6.2.1.27), no gene assigned.

4-hydroxybenzoate biosynthesis II (bacteria)
- Chorismate -> Pyruvate + 4-Hydroxybenzoate in the cytosol. chorismate pyruvate-lyase (4-hydroxybenzoate-forming) (EC 4.1.3.40), no gene assigned.

tetrahydromethanopterin biosynthesis
- Chorismate -> Pyruvate + 4-Hydroxybenzoate in the cytosol. chorismate pyruvate-lyase (4-hydroxybenzoate-forming) (EC 4.1.3.40), no gene assigned.
- Dihydroneopterin -> Glycolaldehyde + 6-hydroxymethyl dihydropterin in the cytosol. 2-amino-4-hydroxy-6-(D-erythro-1,2,3-trihydroxypropyl)-7,8-dihydropteridine glycolaldehyde-lyase (EC 4.1.2.25), no gene assigned.

phenolphthiocerol biosynthesis
- Chorismate -> Pyruvate + 4-Hydroxybenzoate in the cytosol. chorismate pyruvate-lyase (4-hydroxybenzoate-forming) (EC 4.1.3.40), no gene assigned.

p-HBAD biosynthesis
- Chorismate -> Pyruvate + 4-Hydroxybenzoate in the cytosol. chorismate pyruvate-lyase (4-hydroxybenzoate-forming) (EC 4.1.3.40), no gene assigned.

polybrominated phenols biosynthesis
- Chorismate -> Pyruvate + 4-Hydroxybenzoate in the cytosol. chorismate pyruvate-lyase (4-hydroxybenzoate-forming) (EC 4.1.3.40), no gene assigned.

ethylene glycol degradation
- H2O + NAD + Glycolaldehyde <-> 2 H+ + NADH + Glycolate in the cytosol. glycolaldehyde:NAD+ oxidoreductase (EC 1.2.1.21), encoded by NZ_CP004372_1_1262262_1260847 or NZ_CP004372_1_1632611_1631493 or NZ_CP004372_1_2198498_2197077 or NZ_CP004372_1_3537424_3536006 or NZ_CP004372_1_561563_560139 or NZ_CP004372_1_776122_774692.
- H2O + NAD + L-Lactaldehyde -> 2 H+ + NADH + L-Lactate in the cytosol. (S)-lactaldehyde:NAD+ oxidoreductase (EC 1.2.1.21), encoded by NZ_CP004372_1_1262262_1260847 or NZ_CP004372_1_1632611_1631493 or NZ_CP004372_1_2198498_2197077 or NZ_CP004372_1_3537424_3536006 or NZ_CP004372_1_561563_560139 or NZ_CP004372_1_776122_774692.

mevalonate degradation
- HMG-CoA -> Acetyl-CoA + Acetoacetate in the cytosol. (S)-3-hydroxy-3-methylglutaryl-CoA acetoacetate-lyase (acetyl-CoA-forming) (EC 4.1.3.4), encoded by NZ_CP004372_1_179374_178559 or NZ_CP004372_1_2137952_2137080.
- 3-Hydroxy-3-(4-methylpent-3-en-1-yl)glutaryl-CoA <-> Acetate + 7-Methyl-3-oxo-6-octenoyl-CoA in the cytosol. 3-hydroxy-3-(4-methylpent-3-en-1-yl)glutaryl-CoA acetate-lyase (7-methyl-3-oxooct-6-enoyl-CoA-forming) (EC 4.1.3.4), encoded by NZ_CP004372_1_179374_178559 or NZ_CP004372_1_2137952_2137080.

plastoquinol-9 biosynthesis I
- O2 + Phenylpyruvate -> CO2 + 2-Hydroxyphenylacetate in the cytosol. Phenylpyruvate:oxygen oxidoreductase (hydroxylating,decarboxylating) (EC 1.13.11.27), encoded by NZ_CP004372_1_1929502_1930533.
- O2 + p-hydroxyphenylpyruvate -> CO2 + Homogentisate in the cytosol. 4-Hydroxyphenylpyruvate:oxygen oxidoreductase (hydroxylating,decarboxylating) (EC 1.13.11.27), encoded by NZ_CP004372_1_1929502_1930533.

UDP-alpha-D-galacturonate biosynthesis I (from UDP-D-glucuronate)
- UDPglucuronate <-> UDPgalacturonate in the cytosol. UDPglucuronate 4-epimerase (EC 5.1.3.6), encoded by NZ_CP004372_1_1184426_1183449.

L-ascorbate biosynthesis V (euglena, D-galacturonate pathway)
- UDPglucuronate <-> UDPgalacturonate in the cytosol. UDPglucuronate 4-epimerase (EC 5.1.3.6), encoded by NZ_CP004372_1_1184426_1183449.

L-citrulline degradation
- Carbamoylphosphate + Ornithine -> Phosphate + H+ + Citrulline in the cytosol. Carbamoyl-phosphate:L-ornithine carbamoyltransferase (EC 2.1.3.3), encoded by NZ_CP004372_1_1842337_1841414.

L-ornithine degradation II (Stickland reaction)
- Carbamoylphosphate + Ornithine -> Phosphate + H+ + Citrulline in the cytosol. Carbamoyl-phosphate:L-ornithine carbamoyltransferase (EC 2.1.3.3), encoded by NZ_CP004372_1_1842337_1841414.

ARGDEGRAD-PWY2
- Carbamoylphosphate + Ornithine -> Phosphate + H+ + Citrulline in the cytosol. Carbamoyl-phosphate:L-ornithine carbamoyltransferase (EC 2.1.3.3), encoded by NZ_CP004372_1_1842337_1841414.

S-methyl-5'-thioadenosine degradation II
- Phosphate + 5-Methylthioadenosine <-> Adenine + methylthioribose-1-phosphate in the cytosol. S-methyl-5'-thioadenosine:phosphate S-methyl-5-thio-alpha-D-ribosyl-transferase (EC 2.4.2.28), no gene assigned.
- Phosphate + 5'-Deoxyadenosine -> Adenine + 5-Deoxyribose-1-phosphate in the cytosol. 5-deoxyadenosine phosphorylase (EC 2.4.2.28), no gene assigned.

benzoate degradation II (aerobic and anaerobic)
- ATP + CoA + Benzoate -> PPi + H+ + AMP + Benzoyl-CoA in the cytosol. Benzoate:CoA ligase (AMP-forming) (EC 6.2.1.25), no gene assigned.

aminopropanol phosphate biosynthesis II
- NAD + L-Threonine -> H+ + NADH + L-2-Amino-acetoacetate in the cytosol. L-Threonine:NAD+ oxidoreductase (EC 1.1.1.103), no gene assigned.

UDP-beta-L-arabinose biosynthesis I (from UDP-alpha-D-xylose)
- UDP-L-arabinose <-> UDP-xylose in the cytosol. UDP-L-arabinose 4-epimerase (EC 5.1.3.5), encoded by NZ_CP004372_1_1185466_1184459.

Rapoport-Luebering glycolytic shunt
- H2O + DPG -> Phosphate + 2 H+ + 3-Phosphoglycerate in the cytosol. 2,3-bisphospho-D-glycerate 2-phosphohydrolase (EC 5.4.2.11, 3.1.3.13), no gene assigned.
- 2-Phospho-D-glycerate <-> 3-Phosphoglycerate in the cytosol. 2-Phospho-D-glycerate 2,3-phosphomutase (EC 5.4.2.12), encoded by NZ_CP004372_1_930346_931866.

succinoglycan biosynthesis
- UDP-galactose + Undecaprenylphosphate <-> UMP + alpha-D-Galactosyl-diphosphoundecaprenol in the cytosol. UDP galactose:undecaprenyl-phosphate galactose phosphotransferase (EC 2.7.8.6), no gene assigned.

Salmonella enterica serotype O:4 O antigen biosynthesis (group B1)
- UDP-galactose + Undecaprenylphosphate <-> UMP + alpha-D-Galactosyl-diphosphoundecaprenol in the cytosol. UDP galactose:undecaprenyl-phosphate galactose phosphotransferase (EC 2.7.8.6), no gene assigned.

Salmonella enterica serotype O:8 O antigen biosynthesis
- UDP-galactose + Undecaprenylphosphate <-> UMP + alpha-D-Galactosyl-diphosphoundecaprenol in the cytosol. UDP galactose:undecaprenyl-phosphate galactose phosphotransferase (EC 2.7.8.6), no gene assigned.

Salmonella enterica serotype O:9 O antigen biosynthesis
- UDP-galactose + Undecaprenylphosphate <-> UMP + alpha-D-Galactosyl-diphosphoundecaprenol in the cytosol. UDP galactose:undecaprenyl-phosphate galactose phosphotransferase (EC 2.7.8.6), no gene assigned.

Salmonella enterica serotype O:3,10 O antigen biosynthesis
- UDP-galactose + Undecaprenylphosphate <-> UMP + alpha-D-Galactosyl-diphosphoundecaprenol in the cytosol. UDP galactose:undecaprenyl-phosphate galactose phosphotransferase (EC 2.7.8.6), no gene assigned.

Salmonella enterica serotype O:9,46 O antigen biosynthesis
- UDP-galactose + Undecaprenylphosphate <-> UMP + alpha-D-Galactosyl-diphosphoundecaprenol in the cytosol. UDP galactose:undecaprenyl-phosphate galactose phosphotransferase (EC 2.7.8.6), no gene assigned.

Salmonella enterica serotype O:2 O antigen biosynthesis
- UDP-galactose + Undecaprenylphosphate <-> UMP + alpha-D-Galactosyl-diphosphoundecaprenol in the cytosol. UDP galactose:undecaprenyl-phosphate galactose phosphotransferase (EC 2.7.8.6), no gene assigned.

Salmonella enterica serotype O:9,46,27 O antigen biosynthesis
- UDP-galactose + Undecaprenylphosphate <-> UMP + alpha-D-Galactosyl-diphosphoundecaprenol in the cytosol. UDP galactose:undecaprenyl-phosphate galactose phosphotransferase (EC 2.7.8.6), no gene assigned.

Porphyromonas gingivalis O-LPS antigen biosynthesis
- UDP-galactose + Undecaprenylphosphate <-> UMP + alpha-D-Galactosyl-diphosphoundecaprenol in the cytosol. UDP galactose:undecaprenyl-phosphate galactose phosphotransferase (EC 2.7.8.6), no gene assigned.

2-deoxy-D-glucose 6-phosphate degradation
- NAD + 2-keto-3-deoxygluconate <-> H+ + NADH + 2,5-Diketo-3-deoxy-D-gluconate in the cytosol. 2-Dehydro-3-deoxy-D-gluconate:NAD+ 5-oxidoreductase (EC 1.1.1.125), no gene assigned.
- NAD + 2-Deoxy-D-gluconate <-> H+ + NADH + 3-Dehydro-2-deoxy-D-gluconate in the cytosol. 2-deoxy-D-gluconate 3-dehydrogenase (EC 1.1.1.125), encoded by NZ_CP004372_1_205669_205022.

protocatechuate degradation II (ortho-cleavage pathway)
- O2 + Protocatechuate -> 2 H+ + 3-Carboxy-cis,cis-muconate in the cytosol. Protocatechuate:oxygen 3,4-oxidoreductase (decyclizing) (EC 1.13.11.3), encoded by NZ_CP004372_1_3481877_3482575.
- O2 + Gallate -> H2O + H+ + 2-Pyrone-4,6-dicarboxylate in the cytosol. Gallate:oxygen 3,4-oxidoreductase (decyclizing) (EC 1.13.11.3), encoded by NZ_CP004372_1_3481877_3482575.

phthalate degradation (aerobic)
- H+ + 3,4-Dihydroxyphthalate -> CO2 + Protocatechuate in the cytosol. 3,4-Dihydroxyphthalate carboxy-lyase (3,4-dihydroxybenzoate-forming) (EC 4.1.1.69), no gene assigned.

D-arabitol degradation
- NAD + D-Lyxitol <-> H+ + NADH + D-Lyxulose in the cytosol. D-arabinitol:NAD 4-oxidoreductase (EC 1.1.1.11), encoded by NZ_CP004372_1_707631_706201.
- ATP + D-Lyxulose -> H+ + ADP + D-Xylulose5-phosphate in the cytosol. ATP:D-xylulose 5-phosphotransferase (EC 2.7.1.17), encoded by NZ_CP004372_1_706144_704885.

xylitol degradation
- NAD + Xylitol <-> H+ + NADH + D-Lyxulose in the cytosol. Xylitol:NAD+ 2-oxidoreductase (D-xylulose-forming) (EC 1.1.1.9), no gene assigned.
- ATP + D-Lyxulose -> H+ + ADP + D-Xylulose5-phosphate in the cytosol. ATP:D-xylulose 5-phosphotransferase (EC 2.7.1.17), encoded by NZ_CP004372_1_706144_704885.

D-xylose degradation I
- ATP + D-Lyxulose -> H+ + ADP + D-Xylulose5-phosphate in the cytosol. ATP:D-xylulose 5-phosphotransferase (EC 2.7.1.17), encoded by NZ_CP004372_1_706144_704885.

L-histidine degradation III
- 2 H+ + 5-Formiminotetrahydrofolate -> NH3 + 5-10-Methenyltetrahydrofolate in the cytosol. 5-Formiminotetrahydrofolate ammonia-lyase (cyclizing) (EC 4.3.1.4), no gene assigned.
- H2O + 5-10-Methenyltetrahydrofolate <-> H+ + 10-Formyltetrahydrofolate in the cytosol. 5,10-Methenyltetrahydrofolate 5-hydrolase(decyclizing) (EC 3.5.4.9), encoded by NZ_CP004372_1_3436709_3435984.

tetrahydrofolate salvage from 5,10-methenyltetrahydrofolate
- H2O + 5-10-Methenyltetrahydrofolate <-> H+ + 10-Formyltetrahydrofolate in the cytosol. 5,10-Methenyltetrahydrofolate 5-hydrolase(decyclizing) (EC 3.5.4.9), encoded by NZ_CP004372_1_3436709_3435984.
- 10-Formyltetrahydrofolate + GAR <-> H+ + Tetrahydrofolate + N-Formyl-GAR in the cytosol. 10-Formyltetrahydrofolate:5'-phosphoribosylglycinamide formyltransferase (EC 2.1.2.2), no gene assigned.

geranyl diphosphate biosynthesis
- Isopentenyldiphosphate + DMAPP <-> PPi + H+ + Geranyldiphosphate in the cytosol. Dimethylallyl-diphosphate:isopentenyl-diphosphate (EC 2.5.1.1), no gene assigned.

trans, trans-farnesyl diphosphate biosynthesis
- Isopentenyldiphosphate + DMAPP <-> PPi + H+ + Geranyldiphosphate in the cytosol. Dimethylallyl-diphosphate:isopentenyl-diphosphate (EC 2.5.1.1), no gene assigned.
- Isopentenyldiphosphate + Geranyldiphosphate -> PPi + H+ + Farnesyldiphosphate in the cytosol. Geranyl-diphosphate:isopentenyl-diphosphate geranyltrans-transferase (EC 2.5.1.10), no gene assigned.

(3S)-linalool biosynthesis
- Isopentenyldiphosphate + DMAPP <-> PPi + H+ + Geranyldiphosphate in the cytosol. Dimethylallyl-diphosphate:isopentenyl-diphosphate (EC 2.5.1.1), no gene assigned.

linalool biosynthesis I
- Isopentenyldiphosphate + DMAPP <-> PPi + H+ + Geranyldiphosphate in the cytosol. Dimethylallyl-diphosphate:isopentenyl-diphosphate (EC 2.5.1.1), no gene assigned.

ipsdienol biosynthesis
- Isopentenyldiphosphate + DMAPP <-> PPi + H+ + Geranyldiphosphate in the cytosol. Dimethylallyl-diphosphate:isopentenyl-diphosphate (EC 2.5.1.1), no gene assigned.

viridicatumtoxin biosynthesis
- Isopentenyldiphosphate + DMAPP <-> PPi + H+ + Geranyldiphosphate in the cytosol. Dimethylallyl-diphosphate:isopentenyl-diphosphate (EC 2.5.1.1), no gene assigned.

(3R)-linalool biosynthesis
- Isopentenyldiphosphate + DMAPP <-> PPi + H+ + Geranyldiphosphate in the cytosol. Dimethylallyl-diphosphate:isopentenyl-diphosphate (EC 2.5.1.1), no gene assigned.

taurine degradation III
- 2-Oxoglutarate + Taurine -> L-Glutamate + Sulfoacetaldehyde in the cytosol. Taurine:2-oxoglutarate aminotransferase (EC 2.6.1.55), encoded by NZ_CP004372_1_1271773_1270496 or NZ_CP004372_1_404993_406243 or NZ_CP004372_1_694096_695418.

vitamin B6 degradation
- O2 + Pyridoxol -> H2O2 + Pyridoxal in the cytosol. Pyridoxine:oxygen oxidoreductase (deaminating) (EC 1.4.3.5), encoded by NZ_CP004372_1_1425940_1427523 or NZ_CP004372_1_2574690_2575307.

bacilysin biosynthesis
- Chorismate -> Prephenate in the cytosol. Chorismate pyruvatemutase (EC 5.4.99.5), encoded by NZ_CP004372_1_2609453_2610751.

4-aminobenzoate biosynthesis
- L-Glutamine + Chorismate <-> L-Glutamate + ADC in the cytosol. chorismate:L-glutamine aminotransferase (EC 2.6.1.85, 6.3.5.8), encoded by NZ_CP004372_1_3006105_3007493.
- ADC -> H+ + Pyruvate + ABEE in the cytosol. 4-amino-4-deoxychorismate pyruvate-lyase (EC 4.1.3.38), no gene assigned.

chloramphenicol biosynthesis
- L-Glutamine + Chorismate <-> L-Glutamate + ADC in the cytosol. chorismate:L-glutamine aminotransferase (EC 2.6.1.85, 6.3.5.8), encoded by NZ_CP004372_1_3006105_3007493.

3-dimethylallyl-4-hydroxybenzoate biosynthesis
- NAD + Prephenate -> CO2 + NADH + p-hydroxyphenylpyruvate in the cytosol. Prephenate:NAD+ oxidoreductase(decarboxylating) (EC 1.3.1.12), encoded by NZ_CP004372_1_1855812_1856540.

L-carnitine biosynthesis
- H2O + NAD + D-Lactaldehyde -> 2 H+ + NADH + D-Lactate in the cytosol. (R)-Lactaldehyde:NAD+ 2-oxidoreductase (EC 1.2.1.47), encoded by NZ_CP004372_1_1632611_1631493 or NZ_CP004372_1_2198498_2197077 or NZ_CP004372_1_561563_560139 or NZ_CP004372_1_776110_774680.
- H2O + NAD + 4-Trimethylammoniobutanal <-> 2 H+ + NADH + gamma-butyrobetaine in the cytosol. 4-Trimethylammoniobutanal:NAD+ 1-oxidoreductase (EC 1.2.1.47), encoded by NZ_CP004372_1_1262271_1260901 or NZ_CP004372_1_1632611_1631493 or NZ_CP004372_1_2198498_2197077 or NZ_CP004372_1_3537403_3535997 or NZ_CP004372_1_561584_560139 or NZ_CP004372_1_776110_774680.

D-gluconate degradation
- ATP + GLCN -> H+ + ADP + 6-Phospho-D-gluconate in the cytosol. ATP:D-Gluconate 6-phosphotransferase (EC 2.7.1.12), no gene assigned.

L-idonate degradation
- ATP + GLCN -> H+ + ADP + 6-Phospho-D-gluconate in the cytosol. ATP:D-Gluconate 6-phosphotransferase (EC 2.7.1.12), no gene assigned.

sorbitol biosynthesis II
- ATP + GLCN -> H+ + ADP + 6-Phospho-D-gluconate in the cytosol. ATP:D-Gluconate 6-phosphotransferase (EC 2.7.1.12), no gene assigned.

glucose degradation (oxidative)
- H+ + FAD + GLCN -> FADH2 + 2-Dehydro-D-gluconate in the cytosol. D-Gluconate:(acceptor) 2-oxidoreductase (EC 1.1.99.3), encoded by NZ_CP004372_1_2682542_2680743.

L-ascorbate biosynthesis VI (engineered pathway)
- H+ + FAD + GLCN -> FADH2 + 2-Dehydro-D-gluconate in the cytosol. D-Gluconate:(acceptor) 2-oxidoreductase (EC 1.1.99.3), encoded by NZ_CP004372_1_2682542_2680743.

indole-3-acetate degradation II
- H+ + Benzoylformate -> CO2 + Benzaldehyde in the cytosol. benzoylformate carboxy-lyase (benzaldehyde-forming) (EC 4.1.1.7), no gene assigned.
- H+ + 4-Hydroxybenzoylformate -> CO2 + p-Hydroxybenzaldehyde in the cytosol. 4-Hydroxybenzoylformate carboxy-lyase (EC 4.1.1.7), no gene assigned.

3-dehydroquinate biosynthesis I
- H2O + Phosphoenolpyruvate + D-Erythrose4-phosphate -> Phosphate + DAHP in the cytosol. Phosphoenolpyruvate:D-erythrose-4-phosphate C-(1-carboxyvinyl)transferase (phosphate hydrolysing, 2-carboxy-2-oxoethyl-forming) (EC 2.5.1.54, 4.1.2.15), encoded by NZ_CP004372_1_2609420_2610742.
- DAHP -> Phosphate + 5-Dehydroquinate in the cytosol. 2-Dehydro-3-deoxy-D-arabino-heptonate 7-phosphate phosphate-lyase (cyclyzing) (EC 4.2.3.4, 4.6.1.3), encoded by NZ_CP004372_1_2571400_2572503.

D-glucuronate degradation I
- NADP + Xylitol <-> H+ + NADPH + L-Lyxulose in the cytosol. Xylitol:NADP+ 4-oxidoreductase (L-xylulose-forming) (EC 1.1.1.10), encoded by NZ_CP004372_1_205669_205022.

thiosulfate disproportionation IV (rhodanese)
- HCN + H2S2O3 -> H+ + Sulfite + Thiocyanate in the cytosol. thiosulfate:cyanide sulfurtranserase (EC 2.8.1.1), no gene assigned.

L-arginine degradation X (arginine monooxygenase pathway)
- H2O + 4-Guanidinobutanoate -> Urea + GABA in the cytosol. 4-Guanidinobutanoate amidinohydrolase (EC 3.5.3.7), encoded by NZ_CP004372_1_2921639_2920692.

L-arginine degradation XI
- H2O + 4-Guanidinobutanoate -> Urea + GABA in the cytosol. 4-Guanidinobutanoate amidinohydrolase (EC 3.5.3.7), encoded by NZ_CP004372_1_2921639_2920692.

L-arginine degradation XII
- H2O + 4-Guanidinobutanoate -> Urea + GABA in the cytosol. 4-Guanidinobutanoate amidinohydrolase (EC 3.5.3.7), encoded by NZ_CP004372_1_2921639_2920692.
- H+ + 2-Oxo-5-guanidinopentanoate -> CO2 + 4-Guanidinobutanal in the cytosol. 2-oxo-5-Guanidinopentanoate carboxy-lyase (EC 4.1.1.75), no gene assigned.

methyl phomopsenoate biosynthesis
- Isopentenyldiphosphate + Geranyldiphosphate -> PPi + H+ + Farnesyldiphosphate in the cytosol. Geranyl-diphosphate:isopentenyl-diphosphate geranyltrans-transferase (EC 2.5.1.10), no gene assigned.
- Isopentenyldiphosphate + Farnesyldiphosphate -> PPi + H+ + Geranylgeranyl diphosphate in the cytosol. trans,trans-Farnesyl-diphosphate:isopentenyl-diphosphate farnesyltranstransferase (EC 2.5.1.29), no gene assigned.

geranylgeranyl diphosphate biosynthesis
- Isopentenyldiphosphate + Farnesyldiphosphate -> PPi + H+ + Geranylgeranyl diphosphate in the cytosol. trans,trans-Farnesyl-diphosphate:isopentenyl-diphosphate farnesyltranstransferase (EC 2.5.1.29), no gene assigned.

fusicoccin A biosynthesis
- Isopentenyldiphosphate + Farnesyldiphosphate -> PPi + H+ + Geranylgeranyl diphosphate in the cytosol. trans,trans-Farnesyl-diphosphate:isopentenyl-diphosphate farnesyltranstransferase (EC 2.5.1.29), no gene assigned.

plaunotol biosynthesis
- Isopentenyldiphosphate + Farnesyldiphosphate -> PPi + H+ + Geranylgeranyl diphosphate in the cytosol. trans,trans-Farnesyl-diphosphate:isopentenyl-diphosphate farnesyltranstransferase (EC 2.5.1.29), no gene assigned.

paspaline biosynthesis
- Isopentenyldiphosphate + Farnesyldiphosphate -> PPi + H+ + Geranylgeranyl diphosphate in the cytosol. trans,trans-Farnesyl-diphosphate:isopentenyl-diphosphate farnesyltranstransferase (EC 2.5.1.29), no gene assigned.

brassicicene C biosynthesis
- Isopentenyldiphosphate + Farnesyldiphosphate -> PPi + H+ + Geranylgeranyl diphosphate in the cytosol. trans,trans-Farnesyl-diphosphate:isopentenyl-diphosphate farnesyltranstransferase (EC 2.5.1.29), no gene assigned.

ophiobolin F biosynthesis
- Isopentenyldiphosphate + Farnesyldiphosphate -> PPi + H+ + Geranylgeranyl diphosphate in the cytosol. trans,trans-Farnesyl-diphosphate:isopentenyl-diphosphate farnesyltranstransferase (EC 2.5.1.29), no gene assigned.

phytyl diphosphate biosynthesis
- 3 H+ + 3 NADPH + Geranylgeranyl diphosphate -> 3 NADP + Phytyl diphosphate in the cytosol. geranylgeranyl reductase (EC 1.3.1.83), encoded by NZ_CP004372_1_1079464_1078298.

(S)-reticuline biosynthesis II
- 2-Oxoglutarate + L-Dopa <-> L-Glutamate + 3-(3,4-Dihydroxyphenyl)pyruvate in the cytosol. 3,4-Dihydroxy-L-phenylalanine:2-oxoglutarate aminotransferase (EC 2.6.1.49), encoded by NZ_CP004372_1_1632638_1631499 or NZ_CP004372_1_2198513_2197098 or NZ_CP004372_1_3537424_3536006 or NZ_CP004372_1_561563_560139.

ferrichrome A biosynthesis
- HMG-CoA <-> H2O + 3-Methylglutaconyl-CoA in the cytosol. (S)-3-Hydroxy-3-methylglutaryl-CoA hydro-lyase (trans-3-methylglutaconyl-CoA-forming) (EC 4.2.1.18), encoded by NZ_CP004372_1_178493_177726.

chitin derivatives degradation
- N-Acetyl-D-glucosamine 6-phosphate <-> N-Acetyl-D-glucosamine1-phosphate in the cytosol. N-Acetyl-D-glucosamine 1-phosphate 1,6-phosphomutase (EC 5.4.2.3, 2.7.5.2), no gene assigned.

phenylethylamine degradation I
- H2O + O2 + Tryptamine -> H2O2 + NH3 + Indoleacetaldehyde in the cytosol. Tryptamine:oxygen oxidoreductase(deaminating)(flavin-containing) (EC 1.4.3.22), no gene assigned.
- H2O + NAD + alpha-Tolualdehyde <-> H+ + NADH + PACT in the cytosol. Phenylacetaldehyde:NAD+ oxidoreductase (EC 1.2.1.39), encoded by NZ_CP004372_1_1632611_1631493 or NZ_CP004372_1_2198498_2197077 or NZ_CP004372_1_3537403_3535997 or NZ_CP004372_1_561563_560139 or NZ_CP004372_1_776122_774692.

L-tryptophan degradation VI (via tryptamine)
- H2O + O2 + Tryptamine -> H2O2 + NH3 + Indoleacetaldehyde in the cytosol. Tryptamine:oxygen oxidoreductase(deaminating)(flavin-containing) (EC 1.4.3.22), no gene assigned.

melatonin degradation II
- H2O + O2 + Tryptamine -> H2O2 + NH3 + Indoleacetaldehyde in the cytosol. Tryptamine:oxygen oxidoreductase(deaminating)(flavin-containing) (EC 1.4.3.22), no gene assigned.

TYR-DEG-4HPAC
- H2O + O2 + Tryptamine -> H2O2 + NH3 + Indoleacetaldehyde in the cytosol. Tryptamine:oxygen oxidoreductase(deaminating)(flavin-containing) (EC 1.4.3.22), no gene assigned.
- H2O + NAD + 4-Hydroxyphenylacetaldehyde <-> 2 H+ + NADH + 4-Hydroxyphenylacetate in the cytosol. 4-Hydroxyphenylacetaldehyde:NAD+ oxidoreductase (EC 1.2.1.29), encoded by NZ_CP004372_1_1262262_1260847 or NZ_CP004372_1_1632638_1631514 or NZ_CP004372_1_2198519_2197092 or NZ_CP004372_1_3537403_3535997 or NZ_CP004372_1_561590_560148 or NZ_CP004372_1_776122_774692.

ferulate degradation
- ATP + CoA + Ferulate -> PPi + H+ + AMP + Feruloyl-CoA in the cytosol. Ferulate:CoA ligase (AMP-forming) (EC 6.2.1.34), encoded by NZ_CP004372_1_176562_175000 or NZ_CP004372_1_564909_566279 or NZ_CP004372_1_686528_685026.

fucose degradation
- L-Fuculose1-phosphate <-> Glycerone-phosphate + L-Lactaldehyde in the cytosol. L-Fuculose-1-phosphate lactaldehyde-lyase (EC 4.1.2.17), encoded by NZ_CP004372_1_958076_958732.

L-lysine degradation III
- 2-Oxoglutarate + 5-Aminopentanoate <-> L-Glutamate + 5-Oxopentanoate in the cytosol. 5-Aminopentanoate:2-oxoglutarate aminotransferase (EC 2.6.1.48), no gene assigned.
- H2O + NAD + 5-Oxopentanoate <-> 2 H+ + NADH + Glutarate in the cytosol. glutarate-semialdehyde:NAD+ oxidoreductase (EC 1.2.1.20), encoded by NZ_CP004372_1_1262262_1260847 or NZ_CP004372_1_1632653_1631511 or NZ_CP004372_1_2198498_2197077 or NZ_CP004372_1_3537424_3536006 or NZ_CP004372_1_561563_560139 or NZ_CP004372_1_776110_774680.

dTDP-D-forosamine biosynthesis
- Glucose-1-phosphate + TTP <-> PPi + dTDPglucose in the cytosol. dTTP:alpha-D-glucose-1-phosphate thymidylyltransferase (EC 2.7.7.24), encoded by NZ_CP004372_1_1333607_1332942.
- dTDPglucose -> H2O + dTDP-4-oxo-6-deoxy-D-glucose in the cytosol. dTDPglucose 4,6-hydro-lyase (EC 4.2.1.46), encoded by NZ_CP004372_1_602904_601876.

dTDP-D-desosamine biosynthesis
- Glucose-1-phosphate + TTP <-> PPi + dTDPglucose in the cytosol. dTTP:alpha-D-glucose-1-phosphate thymidylyltransferase (EC 2.7.7.24), encoded by NZ_CP004372_1_1333607_1332942.
- dTDPglucose -> H2O + dTDP-4-oxo-6-deoxy-D-glucose in the cytosol. dTDPglucose 4,6-hydro-lyase (EC 4.2.1.46), encoded by NZ_CP004372_1_602904_601876.

dTDP-3-acetamido-alpha-D-fucose biosynthesis
- Glucose-1-phosphate + TTP <-> PPi + dTDPglucose in the cytosol. dTTP:alpha-D-glucose-1-phosphate thymidylyltransferase (EC 2.7.7.24), encoded by NZ_CP004372_1_1333607_1332942.
- dTDPglucose -> H2O + dTDP-4-oxo-6-deoxy-D-glucose in the cytosol. dTDPglucose 4,6-hydro-lyase (EC 4.2.1.46), encoded by NZ_CP004372_1_602904_601876.

dTDP-D-olivose, dTDP-D-oliose and dTDP-D-mycarose biosynthesis
- Glucose-1-phosphate + TTP <-> PPi + dTDPglucose in the cytosol. dTTP:alpha-D-glucose-1-phosphate thymidylyltransferase (EC 2.7.7.24), encoded by NZ_CP004372_1_1333607_1332942.
- dTDPglucose -> H2O + dTDP-4-oxo-6-deoxy-D-glucose in the cytosol. dTDPglucose 4,6-hydro-lyase (EC 4.2.1.46), encoded by NZ_CP004372_1_602904_601876.

dTDP-L-olivose biosynthesis
- Glucose-1-phosphate + TTP <-> PPi + dTDPglucose in the cytosol. dTTP:alpha-D-glucose-1-phosphate thymidylyltransferase (EC 2.7.7.24), encoded by NZ_CP004372_1_1333607_1332942.
- dTDPglucose -> H2O + dTDP-4-oxo-6-deoxy-D-glucose in the cytosol. dTDPglucose 4,6-hydro-lyase (EC 4.2.1.46), encoded by NZ_CP004372_1_602904_601876.

dTDP-L-mycarose biosynthesis
- Glucose-1-phosphate + TTP <-> PPi + dTDPglucose in the cytosol. dTTP:alpha-D-glucose-1-phosphate thymidylyltransferase (EC 2.7.7.24), encoded by NZ_CP004372_1_1333607_1332942.
- dTDPglucose -> H2O + dTDP-4-oxo-6-deoxy-D-glucose in the cytosol. dTDPglucose 4,6-hydro-lyase (EC 4.2.1.46), encoded by NZ_CP004372_1_602904_601876.

dTDP-L-megosamine biosynthesis
- Glucose-1-phosphate + TTP <-> PPi + dTDPglucose in the cytosol. dTTP:alpha-D-glucose-1-phosphate thymidylyltransferase (EC 2.7.7.24), encoded by NZ_CP004372_1_1333607_1332942.
- dTDPglucose -> H2O + dTDP-4-oxo-6-deoxy-D-glucose in the cytosol. dTDPglucose 4,6-hydro-lyase (EC 4.2.1.46), encoded by NZ_CP004372_1_602904_601876.

dTDP-D-beta-fucofuranose biosynthesis
- Glucose-1-phosphate + TTP <-> PPi + dTDPglucose in the cytosol. dTTP:alpha-D-glucose-1-phosphate thymidylyltransferase (EC 2.7.7.24), encoded by NZ_CP004372_1_1333607_1332942.
- dTDPglucose -> H2O + dTDP-4-oxo-6-deoxy-D-glucose in the cytosol. dTDPglucose 4,6-hydro-lyase (EC 4.2.1.46), encoded by NZ_CP004372_1_602904_601876.